1637505.0 (lanl/friendlyNets): Phenylalanine, tyrosine and tryptophan biosynthesis
Organism: Carnobacterium sp. N15.MGS-251
17 reactions and 14 genes.
The model file names no subsystems; reactions are grouped by the subsystem or pathway that their identifiers have in BiGG, VMH, KEGG or MetaCyc, so a group may be only a fragment of its pathway.

1. ATP:shikimate 3-phosphotransferase, EC 2.7.1.71
   Shikimate + ATP -> 3-phosphoshikimate + ADP + H+  (cytosol)
   Genes: WP_058918484.1

2. Phosphoenolpyruvate:3-phosphoshikimate 5-O-(1-carboxyvinyl)-transferase, EC 2.5.1.19
   Phosphoenolpyruvate + 3-phosphoshikimate <-> Phosphate + 5-O--1-Carboxyvinyl-3-phosphoshikimate  (cytosol)
   Genes: WP_058918488.1

3. 5-O-(1-Carboxyvinyl)-3-phosphoshikimate phosphate-lyase (chorismate-forming), EC 4.2.3.5
   5-O--1-Carboxyvinyl-3-phosphoshikimate -> Phosphate + Chorismate  (cytosol)
   Genes: WP_058918489.1

4. Chorismate pyruvatemutase, EC 5.4.99.5
   Chorismate -> Prephenate  (cytosol)
   Genes: WP_058918490.1 or WP_058918490.1

5. Prephenate:NAD+ oxidoreductase(decarboxylating), EC 1.3.1.12
   Prephenate + NAD -> p-hydroxyphenylpyruvate + NADH + CO2  (cytosol)
   Genes: WP_058918482.1 or WP_058918488.1

6. Prephenate:NADP+ oxidoreductase(decarboxylating), EC 1.3.1.13
   NADP + Prephenate -> NADPH + CO2 + p-hydroxyphenylpyruvate  (cytosol)
   Genes: WP_058918482.1

7. prephenate hydro-lyase (decarboxylating; phenylpyruvate-forming), EC 4.2.1.51, 4.2.1.91
   H+ + Prephenate -> Phenylpyruvate + H2O + CO2  (cytosol)
   Genes: WP_058918490.1 or WP_058918490.1

8. Chorismate pyruvate-lyase (amino-accepting), EC 4.1.3.27
   L-Glutamine + Chorismate -> Pyruvate + L-Glutamate + H+ + Anthranilate  (cytosol)

9. N-(5-Phospho-D-ribosyl)anthranilate:pyrophosphate phosphoribosyl-transferase, EC 2.4.2.18
   Anthranilate + PRPP -> PPi + H+ + N-5-phosphoribosyl-anthranilate  (cytosol)
   Genes: WP_231726716.1

10. N-(5-Phospho-beta-D-ribosyl)anthranilate ketol-isomerase, EC 5.3.1.24
   N-5-phosphoribosyl-anthranilate <-> 1-(2-carboxyphenylamino)-1-deoxyribulose 5-phosphate  (cytosol)
   Genes: WP_058919389.1

11. 1-(2-Carboxyphenylamino)-1-deoxy-D-ribulose-5-phosphate carboxy-lyase(cyclizing), EC 4.1.1.48
   H+ + 1-(2-carboxyphenylamino)-1-deoxyribulose 5-phosphate -> H2O + CO2 + Indoleglycerol phosphate  (cytosol)
   Genes: WP_058919388.1

12. (1S,2R)-1-C-(indol-3-yl)glycerol 3-phosphate D-glyceraldehyde-3-phosphate-lyase, EC 4.1.2.8, 4.2.1.20
   Indoleglycerol phosphate <-> Glyceraldehyde3-phosphate + indol  (cytosol)
   Genes: WP_058919390.1 and WP_058919391.1

13. L-serine hydro-lyase (adding indole; L-tryptophan-forming), EC 4.2.1.122, 4.2.1.20
   L-Serine + indol -> L-Tryptophan + H2O  (cytosol)
   Genes: WP_058919390.1 and WP_058919391.1

14. Shikimate:NADP+ 3-oxidoreductase, EC 1.1.1.25, 1.1.1.282
   NADP + Shikimate <-> 3-Dehydroshikimate + NADPH + H+  (cytosol)
   Genes: WP_058918485.1

15. Phosphoenolpyruvate:D-erythrose-4-phosphate C-(1-carboxyvinyl)transferase (phosphate hydrolysing, 2-carboxy-2-oxoethyl-forming), EC 2.5.1.54, 4.1.2.15
   H2O + Phosphoenolpyruvate + D-Erythrose4-phosphate -> Phosphate + DAHP  (cytosol)
   Genes: WP_058918486.1

16. 2-Dehydro-3-deoxy-D-arabino-heptonate 7-phosphate phosphate-lyase (cyclyzing), EC 4.2.3.4
   DAHP -> 5-Dehydroquinate + Phosphate  (cytosol)
   Genes: WP_058918487.1

17. 3-Dehydroquinate hydro-lyase, EC 4.2.1.10
   5-Dehydroquinate -> H2O + 3-Dehydroshikimate  (cytosol)
   Genes: WP_058918483.1